Reactions with no subsystem in Campylobacter upsaliensis DSM 5365
Subsystem of EMBL GEMs Campylobacter upsaliensis DSM 5365, a genome-scale metabolic model of Campylobacter upsaliensis DSM 5365. It holds 8 reactions and 7 genes.

- 2 S-Adenosyl-L-methionine + Coproporphyrinogen III + 2 NADPH + 2 Ferredoxin (oxidized form 4:2) => 2 CO2 + 2 5'-Deoxyadenosine + 2 H+ + 2 L-Methionine + 2 NADP+ + Protoporphyrinogen IX + 2 Ferredoxin (reduced form 4:2) in the cytosol. Oxygen Independent coproporphyrinogen-III oxidase, encoded by WP_027303731.1.
- CoA + Pyruvate + Ferredoxin (oxidized form 4:2) <=> Acetyl-CoA + CO2 + H+ + Ferredoxin (reduced form 4:2) in the cytosol. Pyruvate synthase, encoded by WP_027304352.1.
- 0.000215957 10-Formyltetrahydrofolate + 0.497466 L-Alanine + 0.000215957 S-Adenosyl-L-methionine + 0.286451 L-Arginine + 0.233442 L-Asparagine + 0.233442 L-Aspartate + 52.4155 ATP + 0.00504062 Calcium + 0.00504062 Chloride + 0.000557809 CoA + 9.68419e-05 Co2+ + 0.129292 CTP + 0.000686609 Cu2+ + 0.0886878 L-Cysteine + 0.0253397 DATP + 0.0261638 DCTP + 0.0261638 DGTP + 0.0253397 DTTP + 0.000215957 FAD + 0.00650293 Fe2+ + 0.00756142 Fe3+ + 0.254849 L-Glutamine + 0.254849 L-Glutamate + 0.59329 Glycine + 0.208303 GTP + 47.0666 H2O + 0.0917461 L-Histidine + 0.281354 L-Isoleucine + 0.189029 Potassium + 0.436303 L-Leucine + 0.332324 L-Lysine + 0.148832 L-Methionine + 0.00840103 Magnesium + 0.000215957 5,10-Methylenetetrahydrofolate + 0.000669178 Mn2+ + 9.68419e-05 Menaquinol 8 + 0.00177318 NAD+ + 0.000432883 NADP+ + 0.179414 L-Phenylalanine + 0.214074 L-Proline + 0.000215957 Pyridoxal 5'-phosphate + 0.000215957 Riboflavin + 0.208977 L-Serine + 0.004201 Sulfate + 0.000215957 5,6,7,8-Tetrahydrofolate + 0.000215957 Thiamine diphosphate + 0.245675 L-Threonine + 0.0550478 L-Tryptophan + 0.133541 L-Tyrosine + 0.0968419 Undecaprenyl-diphospho-N-acetylmuramoyl-(N-acetylglucosamine)-L-ala-D-glu-meso-2,6-diaminopimeloyl-D-ala-D-ala + 0.139553 UTP + 0.409798 L-Valine + 0.000330231 Zinc => 52.2462 ADP + 52.2462 H+ + 52.242 Phosphate + 0.749462 Diphosphate in the cytosol. Biomass reaction, no gene assigned.
- Reduced FMN + NADP+ => FMN + H+ + NADPH in the cytosol. NAD(P)H-flavin oxidoreductase (EC 1.5.1.39), encoded by WP_027304434.1 and WP_027304765.1.
- 5-Formamido-1-(5-phospho-D-ribosyl)imidazole-4-carboxamide => H2O + IMP in the cytosol. IMP cyclohydrolase (EC 3.5.4.10), encoded by WP_027303768.1.
- (S)-2-Acetolactate + H+ + NADPH => (R)-2,3-Dihydroxy-3-methylbutanoate + NADP+ in the cytosol. Acetohydroxy acid isomeroreductase (EC 1.1.1.86), encoded by WP_027303999.1.
- CTP + 3-Deoxy-D-manno-2-octulosonate => CMP-3-deoxy-D-manno-octulosonate + Diphosphate in the cytosol. KDOCT (EC 2.7.7.38), encoded by WP_027304099.1.
- 2 Reduced glutathione + S-Sulfo-L-cysteine <=> L-Cysteine + Oxidized glutathione + H+ + Sulfite in the cytosol. SCYSSL, no gene assigned.

Genes: WP_027303731.1, WP_027304434.1, WP_027304765.1, WP_027303768.1, WP_027303999.1, WP_027304099.1, WP_027304352.1